PWY-8404 in Limosilactobacillus reuteri
Subsystem of I49 (AGStecher/OMM12-Resource), a genome-scale metabolic model of Limosilactobacillus reuteri. It holds 23 reactions and 10 genes.

1. 2-phospho-D-glycerate hydro-lyase (phosphoenolpyruvate-forming) (rxn00459_c0), EC 4.2.1.11
   2-Phospho-D-glycerate <-> H2O + Phosphoenolpyruvate  (cytosol)
   Genes: QQR15214_1
   KEGG R00658; MetaNetX MNXR97932

2. ATP:pyruvate 2-O-phosphotransferase (rxn00148_c0), EC 2.7.1.40
   H+ + ADP + Phosphoenolpyruvate -> Pyruvate + ATP  (cytosol)
   Genes: QQR14867_1
   KEGG R00200; MetaNetX MNXR103371

3. GTP:pyruvate 2-O-phosphotransferase (rxn00304_c0), EC 2.7.1.40
   H+ + Phosphoenolpyruvate + GDP -> Pyruvate + GTP  (cytosol)
   Genes: QQR14867_1
   KEGG R00430; MetaNetX MNXR100460

4. CTP:pyruvate 2-O-phosphotransferase (rxn00411_c0), EC 2.7.1.40
   H+ + Phosphoenolpyruvate + CDP -> Pyruvate + CTP  (cytosol)
   Genes: QQR14867_1
   KEGG R00572; MetaNetX MNXR103373

5. UTP:pyruvate 2-O-phosphotransferase (rxn00460_c0), EC 2.7.1.40
   H+ + UDP + Phosphoenolpyruvate -> Pyruvate + UTP  (cytosol)
   Genes: QQR14867_1
   KEGG R00659; MetaNetX MNXR103372

6. ITP:pyruvate 2-O-phosphotransferase (rxn00517_c0), EC 2.7.1.40
   H+ + Phosphoenolpyruvate + IDP -> Pyruvate + ITP  (cytosol)
   Genes: QQR14867_1
   KEGG R00724; MetaNetX MNXR103374

7. dATP:pyruvate 2-O-phosphotransferase (rxn00840_c0), EC 2.7.1.40
   H+ + Phosphoenolpyruvate + dADP -> Pyruvate + dATP  (cytosol)
   Genes: QQR14867_1
   KEGG R01138; MetaNetX MNXR97145

8. dGTP:pyruvate 2-O-phosphotransferase (rxn01354_c0), EC 2.7.1.40
   H+ + Phosphoenolpyruvate + dGDP -> Pyruvate + dGTP  (cytosol)
   Genes: QQR14867_1
   KEGG R01858; MetaNetX MNXR95613

9. NTP:pyruvate O2-phosphotransferase (rxn01667_c0), EC 2.7.1.40
   H+ + Phosphoenolpyruvate + NDP -> Pyruvate + NTP  (cytosol)
   Genes: QQR14867_1
   KEGG R02320; MetaNetX MNXR107441

10. ATP:D-fructose 1-phosphotransferase (rxn00627_c0), EC 2.7.1.3
   ATP + D-Fructose -> H+ + ADP + D-fructose-1-phosphate  (cytosol)
   KEGG R00866; MetaNetX MNXR100936

11. D-Fructose 1-phosphate D-glyceraldehyde-3-phosphate-lyase (rxn01870_c0), EC 4.1.2.13, 4.1.2.7
   D-fructose-1-phosphate <-> Glycerone-phosphate + D-Glyceraldehyde  (cytosol)
   Genes: QQR15366_1
   KEGG R02568; MetaNetX MNXR99460

12. D-glyceraldehyde-3-phosphate aldose-ketose-isomerase (rxn00747_c0), EC 5.3.1.1
   Glyceraldehyde3-phosphate <-> Glycerone-phosphate  (cytosol)
   Genes: QQR15215_1 or QQR15367_1 or QQR15432_1
   KEGG R01015; MetaNetX MNXR104918

13. D-fructose-1,6-bisphosphate D-glyceraldehyde-3-phosphate-lyase (glycerone-phosphate-forming) (rxn00786_c0), EC 4.1.2.13, 4.1.2.7
   D-fructose-1,6-bisphosphate <-> Glycerone-phosphate + Glyceraldehyde3-phosphate  (cytosol)
   Genes: QQR15366_1
   KEGG R01068; MetaNetX MNXR99459

14. Sedoheptulose 1,7-bisphosphate D-glyceraldehyde-3-phosphate-lyase (rxn01334_c0), EC 4.1.2.13, 4.1.2.7
   Sedoheptulose 1,7-bisphosphate <-> Glycerone-phosphate + D-Erythrose4-phosphate  (cytosol)
   Genes: QQR15366_1
   KEGG R01829; MetaNetX MNXR99461

15. beta-D-fructose-1,6-bisphosphate D-glyceraldehyde-3-phosphate-lyase (glycerone-phosphate-forming) (rxn15116_c0), EC 4.1.2.13, 4.1.2.7
   1,6-di-O-phosphonato-beta-D-fructofuranose <-> Glycerone-phosphate + Glyceraldehyde3-phosphate  (cytosol)
   Genes: QQR15366_1

16. D-Glyceraldehyde-3-phosphate:NAD+ oxidoreductase(phosphorylating) (rxn00781_c0), EC 1.2.1.12
   Phosphate + NAD + Glyceraldehyde3-phosphate <-> H+ + NADH + 1,3-Bisphospho-D-glycerate  (cytosol)
   Genes: QQR15217_1
   KEGG R01061; MetaNetX MNXR100040

17. ATP:3-phospho-D-glycerate 1-phosphotransferase (rxn01100_c0), EC 2.7.2.3
   ATP + 3-Phosphoglycerate <-> ADP + 1,3-Bisphospho-D-glycerate  (cytosol)
   Genes: QQR15216_1
   KEGG R01512; MetaNetX MNXR102538

18. ATP:D-glyceraldehyde 3-phosphotransferase (rxn00780_c0), EC 2.7.1.28
   ATP + D-Glyceraldehyde -> H+ + ADP + Glyceraldehyde3-phosphate  (cytosol)
   KEGG R01059; MetaNetX MNXR104940

19. 2,3-bisphospho-D-glycerate 2-phosphohydrolase (rxn01104_c0), EC 5.4.2.11, 3.1.3.13
   H2O + DPG -> Phosphate + 2 H+ + 3-Phosphoglycerate  (cytosol)
   Genes: QQR15315_1 or QQR15446_1

20. 2-Phospho-D-glycerate 2,3-phosphomutase (rxn01106_c0), EC 5.4.2.11, 3.1.3.13
   2-Phospho-D-glycerate <-> 3-Phosphoglycerate  (cytosol)
   Genes: QQR15315_1 or QQR15446_1
   KEGG R01518; MetaNetX MNXR102547

21. ATP:sedoheptulose 1-phosphotransferase (rxn02703_c0), EC 2.7.1.3
   ATP + Volemulose -> ADP + Sedoheptulose 1-phosphate  (cytosol)
   KEGG R03819; MetaNetX MNXR108451

22. 3-Phospho-D-erythronate hydro-lyase (rxn02936_c0), EC 4.2.1.11
   3-Phospho-D-erythronate <-> H2O + Phosphoenol-4-deoxy-3-tetrulosonate  (cytosol)
   Genes: QQR15214_1
   KEGG R04206; MetaNetX MNXR108733

23. ATP:sedoheptulose 1-phosphotransferase (rxn15430_c0), EC 2.7.1.3
   ATP + beta-D-Sedoheptulose -> ADP + Sedoheptulose 1-phosphate  (cytosol)